One subsystem of Path2Models BMID000000141529, a genome-scale metabolic model of Desulfovibrio vulgaris (strain Hildenborough / ATCC 29579 / NCIMB 8303): 7 reactions and 9 genes.
The model assigns no subsystems; reactions are grouped by the KEGG pathway of their KEGG reaction, so a group may be only a fragment of its pathway. Arrows are two-way because the pipeline did not curate directions.

- diphosphate(3-) + AMP + phenylacetyl-CoA(4-) ⇌ CoA + ATP + phenylacetate in the intracellular. Phenylacetate:CoA ligase (EC 6.2.1.-, 6.2.1.30), encoded by DVU0489 or DVU1615 or DVU2735 or DVU3253.
- H2O + phenylacetyl-CoA(4-) ⇌ H(+) + CoA + phenylacetate in the intracellular. R09840 (EC 3.1.2.-), encoded by DVU0601.
- H(+) + L-phenylalanine ⇌ CO(2) + phenylethylamine in the intracellular. L-phenylalanine carboxy-lyase (phenylethylamine-forming) (EC 4.1.1.28, 4.1.1.53), encoded by DVU0867.
- 2-oxoglutarate + L-phenylalanine ⇌ keto-phenylpyruvate + L-glutamate in the intracellular. L-Phenylalanine:2-oxoglutarate aminotransferase (EC 2.6.1.1, 2.6.1.24, 2.6.1.42, 2.6.1.5, 2.6.1.57, 2.6.1.58, 2.6.1.60, 2.6.1.7, 2.6.1.9), encoded by DVU1029 or DVU0841 or DVU3223.
- H2O + NAD(+) + L-phenylalanine ⇌ H(+) + NADH(2-) + NH4(+) + keto-phenylpyruvate in the intracellular. L-phenylalanine:NAD+ oxidoreductase (deaminating) (EC 1.4.1.20, 1.4.1.9), encoded by DVU0841 or DVU1029 or DVU3223.
- H2O + dioxygen + L-phenylalanine ⇌ NH4(+) + keto-phenylpyruvate + hydrogen peroxide in the intracellular. L-Phenylalanine:oxygen oxidoreductase (deaminating) (EC 1.4.3.2), encoded by DVU0841 or DVU1029 or DVU3223.
- pyruvate + L-phenylalanine ⇌ keto-phenylpyruvate + L-alanine zwitterion in the intracellular. L-phenylalanine:pyruvate aminotransferase (EC 2.6.1.58), encoded by DVU0841 or DVU1029 or DVU3223.

Subsystem: Phenylalanine metabolism